Triacylglycerol Synthesis in Homo sapiens
Subsystem of mcadre_results (LewisLabUCSD/iCHO3K), a genome-scale metabolic model of Homo sapiens. It holds 13 reactions and 24 genes.

1. dihydroxyacetone phosphate acyltransferase (DHAPA)
   R total Coenzyme A + Dihydroxyacetone phosphate -> acyl-dihydroxyacetone phosphate + CoA  (cytosol)
   Genes: GNPAT

2. dihydroxyacetone phosphate acyltransferase (DHAPAx)
   R total Coenzyme A + Dihydroxyacetone phosphate -> acyl-dihydroxyacetone phosphate + CoA  (peroxisome)
   Genes: GNPAT

3. glycerol-3-phosphate acyltransferase (GPAM_hs)
   R total Coenzyme A + Glycerol 3-phosphate -> lysophosphatidic acid (homo sapiens) + CoA  (cytosol)
   Genes: GPAM

4. 1-acylglycerol-3-phosphate O-acyltransferase 1 (AGPAT1)
   R total 2 coenzyme A + lysophosphatidic acid (homo sapiens) -> CoA + phosphatidic acid (homo sapiens)  (cytosol)
   Genes: (AGPAT2) or (GPAT4) or (AGPAT4) or (AGPAT3) or (AGPAT3) or (AGPAT5) or (AGPAT1)

5. phosphatidic acid phosphatase (PPAP)
   H2O + phosphatidic acid (homo sapiens) -> diacylglycerol (homo sapiens) + Phosphate  (cytosol)
   Genes: (PLPP2) or (PLPP1) or (PLPP3) or (PLPP1)

6. diacylglycerol acyltransferase (DGAT)
   R total 3 Coenzyme A + diacylglycerol (homo sapiens) -> CoA + triacylglycerol (homo sapiens)  (cytosol)
   Genes: (DGAT1) or (DGAT2)

7. lipase (LPS)
   H2O + triacylglycerol (homo sapiens) -> R total 3 position + diacylglycerol (homo sapiens) + H+  (cytosol)
   Genes: LPL

8. lipase (LPS2)
   diacylglycerol (homo sapiens) + H2O -> R total + H+ + monoacylglycerol 2 (homo sapiens)  (cytosol)
   Genes: LPL

9. lipase (LPS3)
   H2O + monoacylglycerol 2 (homo sapiens) -> R total 2 position + Glycerol + H+  (cytosol)
   Genes: (MGLL) or (MGLL)

10. monoacylglycerol acyltransferase (MOGAT)
   R total Coenzyme A + monoacylglycerol 2 (homo sapiens) -> CoA + diacylglycerol (homo sapiens)  (cytosol)
   Genes: (MOGAT1) or (MOGAT2)

11. glycerol-3-phosphate acyltransferase (GPAMm_hs)
   R total Coenzyme A + Glycerol 3-phosphate -> lysophosphatidic acid (homo sapiens) + CoA  (mitochondrion)
   Genes: GPAM

12. phospholipase (LPS4e)
   H2O + phosphatidylglycerol (homo sapiens) -> 1 acyl phosphoglycerol + R total 2 position + H+  (extracellular space)
   Genes: PLA2G3

13. lipase (LPSe)
   H2O + triacylglycerol (homo sapiens) -> R total 3 position + diacylglycerol (homo sapiens) + H+  (extracellular space)
   Genes: (LIPC) or (LIPG) or (PNLIPRP1) or (LIPF) or (PNLIPRP2) or (PNLIP)